A KEGG organism pathway
Organism: Escherichia coli 55989 (EAEC) (Prokaryotes > Bacteria > Enterobacteria > Escherichia)
The steps and any description are KEGG's general ones. This genome's genes are matched to them by orthology.

[Reactions]
  Benzoyl phosphate => Benzoate. Benzoyl phosphate + H2O <=> Benzoate + Orthophosphate (R01421, EC 3.6.1.7). Catalysed by acylphosphatase: yccX (EC55989_1017).
  Phenol => 4-Hydroxybenzoate. 4-Hydroxybenzoate <=> Phenol + CO2 (R01238, EC 4.1.1.61). Catalysed by vanillate/4-hydroxybenzoate decarboxylase subunit C: EC55989_3009; flavin prenyltransferase: ubiX (EC55989_2555), EC55989_3010; vanillate/4-hydroxybenzoate decarboxylase subunit D: EC55989_3008.
  Crotonoyl-CoA => (S)-3-Hydroxybutanoyl-CoA. (S)-3-Hydroxybutanoyl-CoA <=> Crotonoyl-CoA + H2O (R03026, EC 4.2.1.17). Catalysed by enoyl-CoA hydratase: paaF (EC55989_1529).
  3-Hydroxy-5-oxohexanoate => 3-Hydroxy-5-oxohexanoyl-CoA. 3-Hydroxy-5-oxohexanoate + Acetyl-CoA <=> 3-Hydroxy-5-oxohexanoyl-CoA + Acetate (R07832, EC 2.8.3.8). Catalysed by acetate CoA-transferase: ydiF (EC55989_1861).

This pathway is Aminobenzoate degradation - Escherichia coli 55989 (EAEC).
KEGG pathway eck00627
Class: Metabolism > Xenobiotics biodegradation and metabolism
